Model Exported from COBRA Toolbox (hongzhonglu/yeast_GEM_multi_omics_analysis): Transport [c, m]
Organism: Saccharomyces cerevisiae S288C
109 reactions and 26 genes.

1. 3-hexaprenyl-4,5-dihydroxybenzoate transport (r_1100)
   3-hexaprenyl-4,5-dihydroxybenzoic acid (s_0212) <=> 3-hexaprenyl-4,5-dihydroxybenzoic acid (s_0213)  (cytoplasm)

2. ADP/ATP transporter (r_1110)
   ADP (s_0394) + ATP (s_0437) <=> ADP (s_0397) + ATP (s_0434)  (cytoplasm)
   Genes: PET9 or AAC3 or AAC1

3. aspartate-glutamate transporter (r_1118)
   L-aspartate (s_0975) + L-glutamate (s_0991) => L-aspartate (s_0973) + L-glutamate (s_0993)  (cytoplasm)
   Genes: AGC1

4. coenzyme A transport (r_1129)
   CoA (s_0529) => CoA (s_0532)  (cytoplasm)
   Genes: LEU5

5. D-lactate transport (r_1137)
   (R)-lactate (s_0025) + H+ (s_0794) => (R)-lactate (s_0027) + H+ (s_0799)  (cytoplasm)

6. D-lactate/pyruvate antiport (r_1138)
   (R)-lactate (s_0025) + pyruvate (s_1401) <=> (R)-lactate (s_0027) + pyruvate (s_1399)  (cytoplasm)

7. pyruvate transport (r_2034)
   H+ (s_0794) + pyruvate (s_1399) => H+ (s_0799) + pyruvate (s_1401)  (cytoplasm)
   Genes: (MPC1 and MPC3) or (MPC1 and MPC2)

8. iron (II) transport (r_1179)
   iron(2+) (s_0924) => iron(2+) (s_0926)  (cytoplasm)
   Genes: MRS3 or MRS4

9. isopentenyl diphosphate transport (r_1182)
   isopentenyl diphosphate (s_0943) <=> isopentenyl diphosphate (s_0945)  (cytoplasm)

10. L-glutamate transport (r_1194)
   L-glutamate (s_0991) => L-glutamate (s_0993)  (cytoplasm)
   Genes: AGC1

11. NAD transport (r_1229)
   NAD (s_1198) => NAD (s_1200)  (cytoplasm)
   Genes: YEA6 or YIA6

12. NAD transport (r_1230)
   dAMP (s_0585) + NAD (s_1198) => dAMP (s_0584) + NAD (s_1200)  (cytoplasm)
   Genes: YIA6

13. NAD transport (r_1231)
   AMP (s_0424) + NAD (s_1198) => AMP (s_0423) + NAD (s_1200)  (cytoplasm)
   Genes: YIA6

14. NAD transport (r_1232)
   dGMP (s_0616) + NAD (s_1198) => dGMP (s_0615) + NAD (s_1200)  (cytoplasm)
   Genes: YIA6

15. ornithine transport (r_1237)
   H+ (s_0794) + ornithine (s_1268) => H+ (s_0799) + ornithine (s_1266)  (cytoplasm)
   Genes: ORT1

16. pentaprenyl diphosphate transport (r_1242)
   pentaprenyl diphosphate (s_1311) <=> pentaprenyl diphosphate (s_1313)  (cytoplasm)

17. phosphate transport (r_1245)
   H+ (s_0794) + phosphate (s_1322) => H+ (s_0799) + phosphate (s_1326)  (cytoplasm)
   Genes: PIC2 or MIR1

18. S-adenosyl-L-methionine transport (r_1256)
   S-adenosyl-L-methionine (s_1416) <=> S-adenosyl-L-methionine (s_1419)  (cytoplasm)
   Genes: PET8

19. succinate-fumarate transport (r_1265)
   fumarate (s_0727) + succinate (s_1458) => fumarate (s_0725) + succinate (s_1460)  (cytoplasm)
   Genes: SFC1

20. 2-dehydro-3-deoxy-D-arabino-heptonate7-phohsphate transport (r_1567)
   7-phospho-2-dehydro-3-deoxy-D-arabino-heptonic acid (s_0349) <=> 7-phospho-2-dehydro-3-deoxy-D-arabino-heptonic acid (s_0350)  (cytoplasm)

21. 2-dehydropantoate transport (r_1568)
   2-dehydropantoate (s_0149) <=> 2-dehydropantoate (s_0150)  (cytoplasm)

22. 2-isopropylmalate transport (r_1574)
   2-isopropylmalate (s_0162) <=> 2-isopropylmalate (s_0164)  (cytoplasm)
   Genes: OAC1

23. 2-methyl-1-butanol transport (r_1576)
   2-methylbutanol (s_0169) <=> 2-methylbutanol (s_0171)  (cytoplasm)

24. 2-methylbutanal transport (r_1579)
   2-methylbutanal (s_0166) <=> 2-methylbutanal (s_0168)  (cytoplasm)

25. 2-methylpropanal transport (r_1583)
   isobutyraldehyde (s_0937) <=> isobutyraldehyde (s_0939)  (cytoplasm)

26. 2-oxobutanoate transporter (r_1585)
   2-oxobutanoate (s_0178) <=> 2-oxobutanoate (s_0179)  (cytoplasm)
   Genes: AQR1 or JEN1

27. 2-phenylethanol transport (r_1591)
   2-phenylethanol (s_0187) <=> 2-phenylethanol (s_0185)  (cytoplasm)

28. 3-carboxy-4-methyl-2-oxopentanoate transport (r_1595)
   (2S)-2-isopropyl-3-oxosuccinate (s_0010) <=> (2S)-2-isopropyl-3-oxosuccinate (s_0011)  (cytoplasm)

29. 3-methyl-2-oxopentanoate transport (r_1596)
   (S)-3-methyl-2-oxopentanoate (s_0056) <=> (S)-3-methyl-2-oxopentanoate (s_0060)  (cytoplasm)

30. 3-methylbutanal transport (r_1600)
   3-methylbutanal (s_0234) <=> 3-methylbutanal (s_0236)  (cytoplasm)
   Note: MetaNetX ID curated (PR #220)

31. 3-octaprenyl-4-hydroxybenzoate transport (r_1601)
   3-hexaprenyl-4-hydroxybenzoic acid (s_0215) <=> 3-hexaprenyl-4-hydroxybenzoic acid (s_0216)  (cytoplasm)

32. 4-aminobenzoate transport (r_1606)
   4-aminobenzoate (s_0271) <=> 4-aminobenzoate (s_0273)  (cytoplasm)

33. 4-aminobutanal transport (r_1607)
   4-aminobutanal (s_0274) <=> 4-aminobutanal (s_0275)  (cytoplasm)

34. 4-aminobutyrate transport (r_1608)
   gamma-aminobutyrate (s_0734) <=> gamma-aminobutyrate (s_0738)  (cytoplasm)

35. 4-hydroxy-2-oxoglutarate transport (r_1609)
   4-hydroxy-2-oxoglutarate (s_0282) <=> 4-hydroxy-2-oxoglutarate (s_0283)  (cytoplasm)

36. 4-hydroxybenzoate transport (r_1611)
   4-hydroxybenzoate (s_0286) <=> 4-hydroxybenzoate (s_0287)  (cytoplasm)

37. 5-aminolevulinate transport (r_1622)
   5-aminolevulinate (s_0315) <=> 5-aminolevulinate (s_0317)  (cytoplasm)

38. acetaldehyde transport (r_1632)
   acetaldehyde (s_0361) <=> acetaldehyde (s_0359)  (cytoplasm)

39. adenine transport (r_1640)
   adenine (s_0383) <=> adenine (s_0385)  (cytoplasm)

40. asparagine transport (r_1658)
   L-asparagine (s_0969) => L-asparagine (s_0971)  (cytoplasm)
   Genes: GNP1

41. CO2 transport (r_1696)
   CO2 (s_0456) <=> CO2 (s_0460)  (cytoplasm)

42. D-erythrose 4-phosphate transport (r_1708)
   D-erythrose 4-phosphate (s_0551) <=> D-erythrose 4-phosphate (s_0552)  (cytoplasm)

43. dhnpt transport (r_1738)
   7,8-dihydroneopterin (s_0343) <=> 7,8-dihydroneopterin (s_0344)  (cytoplasm)

44. dihydrofolate transport (r_1743)
   dihydrofolic acid (s_0625) <=> dihydrofolic acid (s_0626)  (cytoplasm)

45. dihydropteroate transport (r_1745)
   7,8-dihydropteroate (s_0347) <=> 7,8-dihydropteroate (s_0348)  (cytoplasm)
   Note: MetaNetX ID curated (PR #220)

46. dihydroxyacetone phosphate transport (r_1746)
   dihydroxyacetone phosphate (s_0632) <=> dihydroxyacetone phosphate (s_0629)  (cytoplasm)

47. ethanol transport, mitochondrial (r_1763)
   ethanol (s_0680) <=> ethanol (s_0682)  (cytoplasm)

48. farnesyl diphosphate transport (r_1766)
   farnesyl diphosphate (s_0190) <=> farnesyl diphosphate (s_0191)  (cytoplasm)

49. formate transport (r_1794)
   formate (s_0724) => formate (s_0722)  (cytoplasm)

50. glycerol-3-phosphate shuttle (r_1809)
   glycerol 3-phosphate (s_0767) <=> glycerol 3-phosphate (s_0770)  (cytoplasm)

51. glycine transport (r_1811)
   L-glycine (s_1003) <=> L-glycine (s_1005)  (cytoplasm)
   Genes: YMC1

52. glycoaldehyde transport (r_1812)
   glycolaldehyde (s_0775) <=> glycolaldehyde (s_0777)  (cytoplasm)

53. guanine transport (r_1819)
   guanine (s_0787) <=> guanine (s_0789)  (cytoplasm)

54. guanosine transport (r_1822)
   guanosine (s_0790) => guanosine (s_0792)  (cytoplasm)

55. hydroxymethylglutaryl-CoA transport (r_1840)
   3-hydroxy-3-methylglutaryl-CoA (s_0218) <=> 3-hydroxy-3-methylglutaryl-CoA (s_0221)  (cytoplasm)

56. indole-3-acetaldehyde transport (r_1844)
   indol-3-ylacetaldehyde (s_0850) <=> indol-3-ylacetaldehyde (s_0852)  (cytoplasm)

57. indole-3-acetate transport (r_1846)
   indole-3-acetate (s_0853) <=> indole-3-acetate (s_0854)  (cytoplasm)

58. isoamyl alcohol transport (r_1864)
   isoamylol (s_0929) <=> isoamylol (s_0931)  (cytoplasm)

59. isobutyl alcohol transport (r_1869)
   isobutanol (s_0932) <=> isobutanol (s_0934)  (cytoplasm)

60. L-alanine transport (r_1874)
   L-alanine (s_0957) => L-alanine (s_0955)  (cytoplasm)

61. L-erythro-4-hydroxyglutamate transport (r_1884)
   erythro-4-hydroxy-L-glutamic acid (s_0677) <=> erythro-4-hydroxy-L-glutamic acid (s_0678)  (cytoplasm)

62. L-isoleucine transport (r_1898)
   L-isoleucine (s_1018) => L-isoleucine (s_1016)  (cytoplasm)

63. L-proline transport (r_1905)
   L-proline (s_1035) <=> L-proline (s_1037)  (cytoplasm)

64. methionine transport (r_1935)
   L-methionine (s_1031) => L-methionine (s_1029)  (cytoplasm)
   Genes: GNP1

65. NH3 transport (r_1965)
   ammonium (s_0419) <=> ammonium (s_0421)  (cytoplasm)

66. O2 transport (r_1978)
   oxygen (s_1275) <=> oxygen (s_1278)  (cytoplasm)

67. panthetheine 4'-phosphate transport (r_1996)
   pantetheine 4'-phosphate (s_1307) <=> pantetheine 4'-phosphate (s_1308)  (cytoplasm)

68. phenylacetaldehyde transport (r_2003)
   phenylacetaldehyde (s_1318) <=> phenylacetaldehyde (s_1320)  (cytoplasm)

69. phenylalanine transport (r_2004)
   L-phenylalanine (s_1032) => L-phenylalanine (s_1034)  (cytoplasm)

70. protoporphyrinogen IX transport (r_2022)
   protoporphyrinogen (s_1384) <=> protoporphyrinogen (s_1385)  (cytoplasm)

71. PRPP transport (r_2023)
   PRPP (s_1386) <=> PRPP (s_1387)  (cytoplasm)

72. pyrophosphate transport (r_2032)
   diphosphate (s_0633) <=> diphosphate (s_0636)  (cytoplasm)

73. quinolinate transport (r_2036)
   quinolinate (s_1403) <=> quinolinate (s_1404)  (cytoplasm)

74. riboflavin transport (r_2039)
   riboflavin (s_1405) => riboflavin (s_1407)  (cytoplasm)

75. S-adenosyl-L-homocysteine transport (r_2042)
   S-adenosyl-L-homocysteine (s_1413) <=> S-adenosyl-L-homocysteine (s_1415)  (cytoplasm)

76. serine transport (r_2045)
   L-serine (s_1039) <=> L-serine (s_1042)  (cytoplasm)
   Genes: GNP1

77. threonine transport (r_2072)
   L-threonine (s_1045) => L-threonine (s_1047)  (cytoplasm)
   Genes: GNP1

78. tryptophan transport (r_2082)
   L-tryptophan (s_1048) => L-tryptophan (s_1050)  (cytoplasm)

79. tryptophol transport (r_2085)
   tryptophol (s_1529) <=> tryptophol (s_1531)  (cytoplasm)

80. tyrosine transport (r_2086)
   L-tyrosine (s_1051) => L-tyrosine (s_1053)  (cytoplasm)

81. valine transport (r_2093)
   L-valine (s_1056) <=> L-valine (s_1058)  (cytoplasm)

82. water diffusion (r_2096)
   H2O (s_0803) <=> H2O (s_0807)  (cytoplasm)

83. proton leak (r_2129)
   H+ (s_0794) => H+ (s_0799)  (cytoplasm)

84. heme a transport (r_4040)
   heme a (s_0811) <=> heme a (s_3714)  (cytoplasm)

85. N-acetyl-L-glutamate transport (r_4476)
   N-acetyl-L-glutamate (s_4173) <=> N-acetyl-L-glutamate (s_1192)  (cytoplasm)
   Note: added after the Biolog update (PR #149); N-acetyl-L-glutamate_N Source

86. nicotinate transport (r_4605)
   H+ (s_0794) + nicotinate (s_1219) <=> H+ (s_0799) + nicotinate (s_1221)  (cytoplasm)

87. propionyl-CoA transport (r_4608)
   ATP + H2O + propionyl-CoA => ADP + H+ + phosphate + propionyl-CoA  (cytoplasm)
   Note: added after Gapfilling (PR #185); unknown transporter

88. oleate transport (r_4613)
   oleate (s_1260) <=> oleate (s_3677)  (cytoplasm)

89. L-glutamine transport (r_4615)
   L-glutamine (s_0999) <=> L-glutamine (s_3755)  (cytoplasm)

90. O-acetyl-L-serine transport (r_4621)
   O-acetyl-L-serine (s_1234) <=> O-acetyl-L-serine (s_3905)  (cytoplasm)

91. hydrogen sulfide transport (r_4622)
   hydrogen sulfide (s_0841) <=> hydrogen sulfide (s_3906)  (cytoplasm)

92. L-cysteinylglycine transport (r_4623)
   H+ (s_0794) + L-cysteinylglycine (s_0983) <=> H+ (s_0799) + L-cysteinylglycine (s_3925)  (cytoplasm)

93. thiosulfate transport (r_4625)
   thiosulfate (s_4113) <=> thiosulfate (s_4010)  (cytoplasm)

94. sulphite transport (r_4626)
   sulphite (s_1469) <=> sulphite (s_4011)  (cytoplasm)

95. ethyl hexanoate transport, mitochondrial (r_4634)
   ethyl hexanoate (s_4212) <=> ethyl hexanoate (s_4221)  (cytoplasm)
   Note: added for FA ester pathways (PR #190)

96. ethyl octanoate transport, mitochondrial (r_4635)
   ethyl octanoate (s_4214) <=> ethyl octanoate (s_4222)  (cytoplasm)
   Note: added for FA ester pathways (PR #190)

97. ethyl butanoate transport, mitochondrial (r_4636)
   ethyl butanoate (s_4216) <=> ethyl butanoate (s_4223)  (cytoplasm)
   Note: added for FA ester pathways (PR #190)

98. hexyl acetate transport, mitochondrial (r_4637)
   hexyl acetate (s_4218) => hexyl acetate (s_4224)  (cytoplasm)
   Note: added for FA ester pathways (PR #190)

99. ethyl decanoate transport, mitochondrial (r_4638)
   ethyl decanoate (s_4220) => ethyl decanoate (s_4225)  (cytoplasm)
   Note: added for FA ester pathways (PR #190)

100. ethyl acetate transport, mitochondrial (r_4650)
   ethyl acetate (s_4231) => ethyl acetate (s_0685)  (cytoplasm)
   Note: added for FA ester pathways (PR #190)

101. 1-propyl alcohol transport, mitochondrial (r_4655)
   propanol (s_4235) <=> propanol (s_4233)  (cytoplasm)
   Note: added for FA ester pathways (PR #190)

102. methionol transport, mitochondrial (r_4664)
   methionol (s_4241) <=> methionol (s_4239)  (cytoplasm)
   Note: added for FA ester pathways (PR #190)

103. tyrosol transport, mitochondrial (r_4673)
   tyrosol (s_4247) <=> tyrosol (s_4245)  (cytoplasm)
   Note: added for FA ester pathways (PR #190)

104. ethyl propionate transport, mitochondrial (r_4697)
   ethyl propionate (s_4253) <=> ethyl propionate (s_4261)  (cytoplasm)
   Note: added for FA ester pathways (PR #190)

105. polyphosphate transport, c-m (r_4745)
   H+ (s_0794) + polyphosphate (s_4018) <=> H+ (s_0799) + polyphosphate (s_4291)  (cytoplasm)
   Note: Volatile esters and polyphosphate curation (PR #337)

106. 2-oxoadipate and 2-oxoglutarate transport (r_1099)
   2-oxoadipic acid (s_0177) + 2-oxoglutarate (s_0180) <=> 2-oxoadipic acid (s_0176) + 2-oxoglutarate (s_0182)  (cytoplasm)
   Genes: ODC2 or ODC1

107. AKG transporter, mitochonrial (r_1112)
   2-oxoglutarate (s_0180) + citrate (s_0524) <=> 2-oxoglutarate (s_0182) + citrate (s_0522)  (cytoplasm)
   Genes: YHM2

108. oxoglutarate/malate exchange (r_2132)
   (S)-malate (s_0066) + 2-oxoglutarate (s_0182) => (S)-malate (s_0068) + 2-oxoglutarate (s_0180)  (cytoplasm)
   Genes: ODC2 or ODC1

109. citrate transport (r_1127)
   citrate (s_0522) + phosphoenolpyruvate (s_1361) <=> citrate (s_0524) + phosphoenolpyruvate (s_1360)  (cytoplasm)
   Genes: CTP1

Genes: ODC2, ODC1, PET9, AAC3, AAC1, YHM2, AGC1, CTP1, LEU5, MRS3, MRS4, YEA6, YIA6, ORT1, PIC2, MIR1, PET8, SFC1, OAC1, AQR1, JEN1, GNP1, YMC1, MPC1, MPC3, MPC2